B. fragilis H1 (complicatedZ/CGP): Starch and sucrose metabolism
Organism: an organism or community that the file does not name
8 reactions and 15 genes.
The model file names no subsystems; reactions are grouped by the subsystem or pathway that their identifiers have in BiGG, VMH, KEGG or MetaCyc, so a group may be only a fragment of its pathway.

1. alpha,alpha-Trehalose:orthophosphate beta-D-glucosyltransferase, EC 2.4.1.64
   Phosphate + TRHL ⇌ D-Glucose + beta-D-Glucose 1-phosphate  (cytosol)
   Genes: PNMNFOCC_02085

2. Amylomaltase (maltotetraose), EC 2.4.1.25, 2.4.1.8, 3.2.1.20
   Maltose + Maltotetraose ⇌ D-Glucose + Maltopentaose  (cytosol)
   Genes: PNMNFOCC_01583

3. Maltose:phosphate 1-beta-D-glucosyltransferase, EC 2.4.1.8
   Phosphate + Maltose ⇌ D-Glucose + beta-D-Glucose 1-phosphate  (cytosol)
   Genes: PNMNFOCC_02085

4. Amylomaltase (maltopentaose), EC 2.4.1.25, 2.4.1.8, 3.2.1.20
   Maltose + Maltopentaose ⇌ D-Glucose + Maltohexaose  (cytosol)
   Genes: PNMNFOCC_01583

5. Amylomaltase (maltotriose), EC 2.4.1.25, 2.4.1.8, 3.2.1.20
   Maltose + Amylotriose ⇌ D-Glucose + Maltotetraose  (cytosol)
   Genes: PNMNFOCC_01583

6. Maltodextrin glucosidase (maltotriose), EC 2.4.1.8, 3.2.1.20
   H2O + Amylotriose ⇌ D-Glucose + Maltose  (cytosol)
   Genes: PNMNFOCC_03432 or PNMNFOCC_03319 or PNMNFOCC_03547

7. maltose glucohydrolase, EC 3.2.1.20
   H2O + Maltose → 2 D-Glucose  (cytosol)
   Genes: PNMNFOCC_00352 or PNMNFOCC_01445 or PNMNFOCC_01915

8. cellobiose glucohydrolase, EC 3.2.1.21, 3.2.1.74
   H2O + CELB → 2 D-Glucose  (cytosol)
   Genes: PNMNFOCC_00545 or PNMNFOCC_01069 or PNMNFOCC_00114 or PNMNFOCC_01591 or PNMNFOCC_00490 or PNMNFOCC_00018 or PNMNFOCC_00106

Genes: PNMNFOCC_00352, PNMNFOCC_01445, PNMNFOCC_01915, PNMNFOCC_01583, PNMNFOCC_02085, PNMNFOCC_00545, PNMNFOCC_01069, PNMNFOCC_00114, PNMNFOCC_01591, PNMNFOCC_00490, PNMNFOCC_00018, PNMNFOCC_00106, PNMNFOCC_03432, PNMNFOCC_03319, PNMNFOCC_03547